AGORA2 Edwardsiella tarda DT: Ascorbate and aldarate metabolism
Organism: Edwardsiella tarda DT
3 reactions and 7 genes.

reaction | equation | compartment | EC | gene rule | PMID
2DDPENTHL: 2-Dehydro-3-deoxy-L-arabinonate hydro-lyase | 2-Dehydro-3-deoxy-L-pentonate -> 2,5-Dioxopentanoate + Water | cytosol | 4.2.1.43 | ETDT_RS13560 or WP_035606446.1 | -
GALCTD: galactarate dehydratase | D-Galactarate -> 5-Dehydro-4-deoxy-D-glucarate + Water | cytosol | 4.2.1.42 | ETDT_RS17115 or ETDT_RS13515 or WP_035607866.1 | -
LGCN14LACH: L-Gulono-1,4-lactone lactonohydrolase | L-gulono-1,4-lactone + Water <-> L-gulonate + proton | cytosol | - | WP_035602703.1 or WP_035605591.1 | -